Phenylpropanoid biosynthesis in Escherichia coli 83972
Subsystem of AGORA2 Escherichia coli 83972, a genome-scale metabolic model of Escherichia coli 83972, version 2.01. It holds 4 reactions and 2 genes.

1. Coniferyl aldehyde:NADP oxidoreductase
   Coniferaldehyde + H2O + NADP+ <=> Ferulate + 2 H+ + NADPH  (cytosol)
   Genes: HMPREF0358_RS19670 or WP_000173201.1

2. Coniferyl aldehyde:NAD oxidoreductase
   Coniferaldehyde + H2O + NAD+ <=> Ferulate + 2 H+ + NADH  (cytosol)
   Genes: WP_000173201.1 or HMPREF0358_RS19670

3. sinapoyl aldehyde:NADP oxidoreductase
   H2O + NADP+ + Sinapaldehyde <=> 2 H+ + NADPH + Sinapate  (cytosol)
   Genes: HMPREF0358_RS19670 or WP_000173201.1

4. sinapoyl aldehyde:NAD oxidoreductase
   H2O + NAD+ + Sinapaldehyde <=> 2 H+ + NADH + Sinapate  (cytosol)
   Genes: HMPREF0358_RS19670 or WP_000173201.1

Genes: HMPREF0358_RS19670, WP_000173201.1